# Cardiolipin Biosynthesis CL(18:1(9Z)/18:2(9Z,12Z)/22:5(7Z,10Z,13Z,16Z,19Z)/18:1(9Z)) (SMP0029122, PW029999)

Organism: Homo sapiens
Category: Metabolic

## Description
Cardiolipin (CL) is an important component of the inner mitochondrial membrane where it constitutes about 20% of the total lipid composition. It is essential for the optimal function of numerous enzymes that are involved in mitochondrial energy metabolism. (Wikipedia) Cardiolipin biosynthesis occurs mainly in the mitochondria, but there also exists an alternative synthesis route for CDP-diacylglycerol that takes place in the endoplasmic reticulum. This second route may supplement this pathway. All membrane-localized enzymes are coloured dark green in the image. First, dihydroxyacetone phosphate (or glycerone phosphate) from glycolysis is used by the cytosolic enzyme glycerol-3-phosphate dehydrogenase [NAD(+)] to synthesize sn-glycerol 3-phosphate. Second, the mitochondrial outer membrane enzyme glycerol-3-phosphate acyltransferase esterifies an acyl-group to the sn-1 position of sn-glycerol 3-phosphate to form 1-acyl-sn-glycerol 3-phosphate (lysophosphatidic acid or LPA). Third, the enzyme 1-acyl-sn-glycerol-3-phosphate acyltransferase converts LPA into phosphatidic acid (PA or 1,2-diacyl-sn-glycerol 3-phosphate) by esterifying an acyl-group to the sn-2 position of the glycerol backbone. PA is then transferred to the inner mitochondrial membrane to continue cardiolipin synthesis. Fourth, magnesium-dependent phosphatidate cytidylyltransferase catalyzes the conversion of PA into CDP-diacylglycerol. Fifth, CDP-diacylglycerol--glycerol-3-phosphate 3-phosphatidyltransferase synthesizes phosphatidylglycerophosphate (PGP). Sixth, phosphatidylglycerophosphatase and protein-tyrosine phosphatase dephosphorylates PGP to form phosphatidylglycerol (PG). Last, cardiolipin synthase catalyzes the synthesis of cardiolipin by transferring a phosphatidyl group from a second CDP-diacylglycerol to PG. It requires a divalent metal cation cofactor.

## Proteins
Phosphatidate cytidylyltransferase 2 (CDS2, O95674); Cardiolipin synthase (CRLS1, Q9UJA2); CDP-diacylglycerol--glycerol-3-phosphate 3-phosphatidyltransferase, mitochondrial (PGS1, Q32NB8); Glycerol-3-phosphate acyltransferase 1, mitochondrial (GPAM, Q9HCL2); Glycerol-3-phosphate dehydrogenase [NAD(+)], cytoplasmic (GPD1, P21695); Phosphatidylglycerophosphatase and protein-tyrosine phosphatase 1 (PTPMT1, Q8WUK0); 1-acyl-sn-glycerol-3-phosphate acyltransferase epsilon (AGPAT5, Q9NUQ2)

## Metabolites
CDP-DG(18:1(9Z)/18:2(9Z,12Z)); CDP-DG(22:5(7Z,10Z,13Z,16Z,19Z)/18:1(9Z)); CL(18:1(9Z)/18:2(9Z,12Z)/22:5(7Z,10Z,13Z,16Z,19Z)/18:1(9Z)); Coenzyme A; Cytidine monophosphate; Cytidine triphosphate; Dihydroxyacetone phosphate; Glycerol 3-phosphate; Hydrogen Ion; LPA(18:1(9Z)/0:0); Linoleoyl-CoA; NAD; NADH; Oleoyl-CoA; PA(18:1(9Z)/18:2(9Z,12Z)); PG(18:1(9Z)/18:2(9Z,12Z)); PGP(18:1(9Z)/18:2(9Z,12Z)); Phosphate; Pyrophosphate; Water

## Reactions and transport
1. NADH + Dihydroxyacetone phosphate + Hydrogen Ion => NAD + Glycerol 3-phosphate; enzyme: Glycerol-3-phosphate dehydrogenase [NAD(+)], cytoplasmic (GPD1)
2. Oleoyl-CoA + Glycerol 3-phosphate => Coenzyme A + LPA(18:1(9Z)/0:0); enzyme: Glycerol-3-phosphate acyltransferase 1, mitochondrial (GPAM)
3. Linoleoyl-CoA + LPA(18:1(9Z)/0:0) => Coenzyme A + PA(18:1(9Z)/18:2(9Z,12Z)); enzyme: 1-acyl-sn-glycerol-3-phosphate acyltransferase epsilon (AGPAT5)
4. Cytidine triphosphate + PA(18:1(9Z)/18:2(9Z,12Z)) => CDP-DG(18:1(9Z)/18:2(9Z,12Z)) + Pyrophosphate; enzyme: Phosphatidate cytidylyltransferase 2 (CDS2); EC 2.7.7.41
5. CDP-DG(18:1(9Z)/18:2(9Z,12Z)) + Glycerol 3-phosphate => Cytidine monophosphate + PGP(18:1(9Z)/18:2(9Z,12Z)); enzyme: CDP-diacylglycerol--glycerol-3-phosphate 3-phosphatidyltransferase, mitochondrial (PGS1); EC 2.7.8.5
6. Water + PGP(18:1(9Z)/18:2(9Z,12Z)) => PG(18:1(9Z)/18:2(9Z,12Z)) + Phosphate; enzyme: Phosphatidylglycerophosphatase and protein-tyrosine phosphatase 1 (PTPMT1)
7. PG(18:1(9Z)/18:2(9Z,12Z)) + CDP-DG(22:5(7Z,10Z,13Z,16Z,19Z)/18:1(9Z)) => Cytidine monophosphate + CL(18:1(9Z)/18:2(9Z,12Z)/22:5(7Z,10Z,13Z,16Z,19Z)/18:1(9Z)); enzyme: Cardiolipin synthase (CRLS1)

## Linked pathways
Glycolysis via Dihydroxyacetone phosphate

## References
PMID 16678169, PMID 21173190, PMID 22409430, PMID 18238778, PMID 16460752, PMID 24549054, PMID 7772607, PMID 14702039, PMID 17974005